One subsystem of L_lactis_310 (DriesClose/Validation-PaRMMoSaHN), a genome-scale metabolic model of an organism or community that the file does not name: 3 reactions and 3 genes.

1. Acetyl-CoA:acetyl-CoA C-acetyltransferase, EC 2.3.1.16, 2.3.1.9
   2 Acetyl-CoA ⇌ CoA + Acetoacetyl-CoA  (cytosol)
   Genes: MAHDIM_08525 or MAHDIM_10125
   KEGG R00238; MetaNetX MNXR95194

2. butanoyl-CoA:acetyl-CoA C-butanoyltransferase, EC 2.3.1.9, 2.3.1.16
   Acetyl-CoA + Butyryl-CoA ⇌ CoA + 3-Oxohexanoyl-CoA  (cytosol)
   Genes: MAHDIM_08525 or MAHDIM_10125
   KEGG R01177; MetaNetX MNXR95196

3. 3-Hydroxy-2-methylpropanoate:NAD+ oxidoreductase, EC 1.1.1.31
   NAD + (2R)-3-hydroxy-2-methylpropanoate ⇌ H+ + NADH + (2S)-2-methyl-3-oxopropanoate  (cytosol)
   Genes: MAHDIM_12565

Genes: MAHDIM_08525, MAHDIM_10125, MAHDIM_12565

Subsystem: 2-methylpropene degradation